Citric acid cycle in Enterococcus faecium HF50105
Subsystem of AGORA2 Enterococcus faecium HF50105, a genome-scale metabolic model of Enterococcus faecium HF50105, version 2.01. It holds 7 reactions and 6 genes.

reaction | equation | compartment | EC | gene rule | PMID
MDH: Malate Dehydrogenase | L-malate + NAD+ <-> H+ + NADH + Oxaloacetate | cytosol | 1.1.1.299, 1.1.1.37 | 1157481.3.1167_38.peg or 1157481.3.2420_38.peg | -
PPCKr: phosphoenolpyruvate carboxykinase | ATP + Oxaloacetate <-> ADP + CO2 + Phosphoenolpyruvate | cytosol | 4.1.1.49 | SQY_RS14030 | -
ME1: malic enzyme (NAD) | L-malate + NAD+ -> CO2 + NADH + Pyruvate | cytosol | 1.1.1.38 | SQY_RS13085 | -
FRD2: fumarate reductase | Fumarate + Menaquinol 8 -> Menaquinone 8 + Succinate | cytosol | 1.3.99.1 | 1157481.3.2035_22.peg | -
SUCD1: succinate dehydrogenase | FAD + Succinate <-> FADH2 + Fumarate | cytosol | 1.3.5.2 | SQY_RS13235 | -
FRD3: fumarate reductase | 2-Demethylmenaquinol 8 + Fumarate -> 2-Demethylmenaquinone 8 + Succinate | cytosol | 1.3.99.1 | 1157481.3.2035_22.peg | -
FRD7: fumarate reductase | Fumarate + Ubiquinol-8 -> Ubiquinone-8 + Succinate | cytosol | 1.3.99.1 | - | -

Genes: 1157481.3.2035_22.peg, 1157481.3.1167_38.peg, 1157481.3.2420_38.peg, SQY_RS13085, SQY_RS14030, SQY_RS13235